Aminosugar metabolism in Cutibacterium acnes HL002PA2
Subsystem of AGORA2 Cutibacterium acnes HL002PA2, a genome-scale metabolic model of Cutibacterium acnes HL002PA2, version 2.01. It holds 17 reactions and 24 genes.

1. Hexosaminidase (AHEXASE3), EC 3.2.1.52
   N,N-diacetylchitobiose + H2O <=> 2 N-acetyl-D-glucosamine  (cytosol)
   Genes: HMPREF9614_RS08830 or HMPREF9614_RS10420 or WP_002519248.1 or HMPREF9614_RS09640

2. CDPglucose 4,6-hydro-lyase (CDPGHL), EC 4.2.1.45
   CDPglucose => CDP-4-dehydro-6-deoxy-D-glucose + H2O  (cytosol)
   Genes: WP_032505792.1 or HMPREF9614_RS08825

3. UDPglucosamine 4-epimerase (G4E)
   UDP-glucosamine <=> UDP-galactosamine  (cytosol)
   Genes: HMPREF9614_RS08075

4. UDP-N-Acetylglucosamine Diphosphorylase (UAGDP), EC 2.7.7.23
   N-Acetyl-D-glucosamine 1-phosphate + H+ + UTP => Diphosphate + UDP-N-acetyl-alpha-D-glucosamine(2-)  (cytosol)
   Genes: 765116.3.1131_5_4.peg or 765116.3.2037_5_4.peg

5. UDP-N-acetylglucosamine 2-epimerase (UAG2E), EC 5.1.3.14
   UDP-N-acetyl-alpha-D-glucosamine(2-) <=> UDP-N-acetyl-D-mannosamine  (cytosol)
   Genes: HMPREF9614_RS07660

6. beta-1,4-N-acetylmannosaminyltransferase (UACMAMAT), EC 2.4.1.187
   UDP-N-acetyl-D-mannosamine + Undecaprenyl diphospho N-acetyl-glucosamine <=> N-Acetyl-beta-D-mannosaminyl-1,4-N-acetyl-D- glucosaminyldiphosphoundecaprenol + H+ + UDP  (cytosol)

7. UDP-N-acetyl-D-glucosamine 2-epimerase (Hydrolysis) (UAG2EMA), EC 3.2.1.183, 5.1.3.14, 5.1.3.7
   H2O + UDP-N-acetyl-alpha-D-glucosamine(2-) <=> N-acetyl-D-mannosamine + H+ + UDP  (cytosol)
   Genes: HMPREF9614_RS07660

8. N-acetylneuraminate synthase (ACNAMS), EC 2.5.1.56, 4.1.3.19
   N-acetyl-D-mannosamine + H2O + Phosphoenolpyruvate => N-acetylneuraminate + phosphate  (cytosol)
   Genes: WP_002516822.1

9. N-Acetyl-D-Mannosamine Kinase (AMANK), EC 2.7.1.60
   N-acetyl-D-mannosamine + ATP => N-acetyl-D-mannosamine 6-phosphate(2-) + ADP + H+  (cytosol)
   Genes: HMPREF9614_RS07990

10. N-Acetylneuraminate 9-Phosphate Pyruvate-Lyase (Pyruvate-Phosphorylating) (ACNAM9PL), EC 2.5.1.57
   N-acetyl-D-mannosamine 6-phosphate(2-) + H2O + Phosphoenolpyruvate => N-Acetylneuraminate 9-phosphate + phosphate  (cytosol)
   Genes: WP_002516822.1

11. N-acetylmannosamine 6-phosphate epimerase (AMANAPEr), EC 5.1.3.9
   N-acetyl-D-mannosamine 6-phosphate(2-) <=> N-acetyl-D-glucosamine 6-phosphate(2-)  (cytosol)
   Genes: HMPREF9614_RS09570 or WP_002516270.1 or HMPREF9614_RS06945 or WP_002517172.1

12. N-Acetylglucosamine-6-Phosphate Deacetylase (AGDC), EC 3.5.1.25
   N-acetyl-D-glucosamine 6-phosphate(2-) + H2O => Acetate + D-Glucosamine 6-phosphate  (cytosol)
   Genes: HMPREF9614_RS06085 or WP_002516723.1

13. Glucosamine-6-Phosphate Deaminase (G6PDA), EC 3.5.99.6
   D-Glucosamine 6-phosphate + H2O => D-Fructose 6-phosphate + Ammonium  (cytosol)
   Genes: WP_002513215.1 or HMPREF9614_RS06125

14. Glutamine-Fructose-6-Phosphate Transaminase (GF6PTA), EC 2.6.1.16
   D-Fructose 6-phosphate + L-glutamine => D-Glucosamine 6-phosphate + L-glutamate  (cytosol)
   Genes: 765116.3.1395.peg

15. N-Acetyl-D-mannosamine 6-phosphate hydrolase (AMAPH)
   N-acetyl-D-mannosamine + phosphate <=> N-acetyl-D-mannosamine 6-phosphate(2-) + H2O  (cytosol)
   Genes: WP_032497236.1

16. UDP-N-Acetylglucosamine 4-Epimerase (UAG4E), EC 5.1.3.7
   UDP-N-acetyl-alpha-D-glucosamine(2-) <=> UDP-N-acetyl-D-galactosamine(2-)  (cytosol)
   Genes: HMPREF9614_RS08075

17. UDP-N-acetylglucosamine 1-carboxyvinyltransferase (EC 2.5.1.7) (UAGCVT_r)
   Phosphoenolpyruvate + UDP-N-acetyl-alpha-D-glucosamine(2-) <=> phosphate + UDP-N-acetyl-3-O-(1-carboxyvinyl)-D-glucosamine  (cytosol)
   Genes: WP_002516796.1 or HMPREF9614_RS03185